Pathway: Lysine biosynthesis - Salmonella enterica subsp. enterica serovar Gallinarum/pullorum RKS5078
KEGG pathway sel00300
Organism: Salmonella enterica subsp. enterica serovar Gallinarum/pullorum RKS5078 (Prokaryotes > Bacteria > Enterobacteria > Salmonella)
The steps and any description are KEGG's general ones. This genome's genes are matched to them by orthology.
Class: Metabolism > Amino acid metabolism

Lysine biosynthesis, succinyl-DAP pathway, aspartate => lysine (module M00016, complete in this genome)
Step 1: L-Aspartate => 4-Phospho-L-aspartate. ATP + L-Aspartate <=> ADP + 4-Phospho-L-aspartate (R00480, EC 2.7.2.4). Catalysed by aspartate kinase: lysC (SPUL_4209); bifunctional aspartokinase / homoserine dehydrogenase 1: thrA (SPUL_0002); bifunctional aspartokinase / homoserine dehydrogenase 2: metL (SPUL_3560).
Step 2: 4-Phospho-L-aspartate => L-Aspartate 4-semialdehyde. L-Aspartate 4-semialdehyde + Orthophosphate + NADP+ <=> 4-Phospho-L-aspartate + NADPH + H+ (R02291, EC 1.2.1.11). Catalysed by aspartate-semialdehyde dehydrogenase: asd (SPUL_4041).
Step 3: L-Aspartate 4-semialdehyde => (2S,4S)-4-Hydroxy-2,3,4,5-tetrahydrodipicolinate. L-Aspartate 4-semialdehyde + Pyruvate <=> (2S,4S)-4-Hydroxy-2,3,4,5-tetrahydrodipicolinate + H2O (R10147, EC 4.3.3.7). Catalysed by 4-hydroxy-tetrahydrodipicolinate synthase: dapA (SPUL_0391).
Step 4: (2S,4S)-4-Hydroxy-2,3,4,5-tetrahydrodipicolinate => 2,3,4,5-Tetrahydrodipicolinate. 2,3,4,5-Tetrahydrodipicolinate + NAD+ + H2O <=> (2S,4S)-4-Hydroxy-2,3,4,5-tetrahydrodipicolinate + NADH + H+ (R04198, EC 1.17.1.8). Catalysed by 4-hydroxy-tetrahydrodipicolinate reductase: dapB (SPUL_0068). Alternatively: 2,3,4,5-Tetrahydrodipicolinate + NADP+ + H2O <=> (2S,4S)-4-Hydroxy-2,3,4,5-tetrahydrodipicolinate + NADPH + H+ (R04199, EC 1.17.1.8). Catalysed by 4-hydroxy-tetrahydrodipicolinate reductase: dapB.
Step 5: 2,3,4,5-Tetrahydrodipicolinate => N-Succinyl-2-L-amino-6-oxoheptanedioate. Succinyl-CoA + 2,3,4,5-Tetrahydrodipicolinate + H2O <=> CoA + N-Succinyl-2-L-amino-6-oxoheptanedioate (R04365, EC 2.3.1.117). Catalysed by 2,3,4,5-tetrahydropyridine-2,6-dicarboxylate N-succinyltransferase: dapD (SPUL_0232).
Step 6: N-Succinyl-2-L-amino-6-oxoheptanedioate <=> N-Succinyl-LL-2,6-diaminoheptanedioate. N-Succinyl-LL-2,6-diaminoheptanedioate + 2-Oxoglutarate <=> N-Succinyl-2-L-amino-6-oxoheptanedioate + L-Glutamate (R04475, EC 2.6.1.17). Catalysed by acetylornithine/N-succinyldiaminopimelate aminotransferase: argD (SPUL_4113).
Step 7: N-Succinyl-LL-2,6-diaminoheptanedioate => LL-2,6-Diaminoheptanedioate. N-Succinyl-LL-2,6-diaminoheptanedioate + H2O <=> Succinate + LL-2,6-Diaminoheptanedioate (R02734, EC 3.5.1.18). Catalysed by succinyl-diaminopimelate desuccinylase: dapE (SPUL_0397).
Step 8: LL-2,6-Diaminoheptanedioate <=> meso-2,6-Diaminoheptanedioate (R02735, EC 5.1.1.7). Catalysed by diaminopimelate epimerase: dapF (SPUL_3485).
Step 9: meso-2,6-Diaminoheptanedioate => L-Lysine. meso-2,6-Diaminoheptanedioate <=> L-Lysine + CO2 (R00451, EC 4.1.1.20). Catalysed by diaminopimelate decarboxylase: lysA (SPUL_3025).

Further reactions
meso-2,6-Diaminoheptanedioate => UDP-N-acetylmuramoyl-L-alanyl-gamma-D-glutamyl-meso-2,6-diaminopimelate. ATP + UDP-N-acetylmuramoyl-L-alanyl-D-glutamate + meso-2,6-Diaminoheptanedioate <=> ADP + Orthophosphate + UDP-N-acetylmuramoyl-L-alanyl-gamma-D-glutamyl-meso-2,6-diaminopimelate (R02788, EC 6.3.2.13). Catalysed by UDP-N-acetylmuramoyl-L-alanyl-D-glutamate--2,6-diaminopimelate ligase: murE (SPUL_0131).
UDP-N-acetylmuramoyl-L-alanyl-gamma-D-glutamyl-meso-2,6-diaminopimelate => UDP-N-acetylmuramoyl-L-alanyl-D-glutamyl-6-carboxy-L-lysyl-D-alanyl-D-alanine. ATP + UDP-N-acetylmuramoyl-L-alanyl-gamma-D-glutamyl-meso-2,6-diaminopimelate + D-Alanyl-D-alanine <=> ADP + Orthophosphate + UDP-N-acetylmuramoyl-L-alanyl-D-glutamyl-6-carboxy-L-lysyl-D-alanyl-D-alanine (R04617, EC 6.3.2.10). Catalysed by UDP-N-acetylmuramoyl-tripeptide--D-alanyl-D-alanine ligase: murF (SPUL_0132).
L-Homoserine <=> L-Aspartate 4-semialdehyde. L-Homoserine + NAD+ <=> L-Aspartate 4-semialdehyde + NADH + H+ (R01773, EC 1.1.1.3). Catalysed by bifunctional aspartokinase / homoserine dehydrogenase 1: thrA; bifunctional aspartokinase / homoserine dehydrogenase 2: metL.
L-Homoserine <=> L-Aspartate 4-semialdehyde. L-Homoserine + NADP+ <=> L-Aspartate 4-semialdehyde + NADPH + H+ (R01775, EC 1.1.1.3). Catalysed by bifunctional aspartokinase / homoserine dehydrogenase 1: thrA; bifunctional aspartokinase / homoserine dehydrogenase 2: metL.

Compounds on the reference map, across all species
Acetyl-CoA; 2-Oxoglutarate; L-Lysine; L-Aspartate; L-Homoserine; 2-Oxoadipate; L-Aspartate 4-semialdehyde; N6-(L-1,3-Dicarboxypropyl)-L-lysine; LL-2,6-Diaminoheptanedioate; meso-2,6-Diaminoheptanedioate; L-2-Aminoadipate; (R)-2-Hydroxybutane-1,2,4-tricarboxylate; 4-Phospho-L-aspartate; L-2-Amino-6-oxoheptanedioate; 2,3,4,5-Tetrahydrodipicolinate; (Z)-But-1-ene-1,2,4-tricarboxylate; L-2-Aminoadipate 6-semialdehyde; N6-Acetyl-LL-2,6-diaminoheptanedioate; N-Succinyl-LL-2,6-diaminoheptanedioate; N-Succinyl-2-L-amino-6-oxoheptanedioate; UDP-N-acetylmuramoyl-L-alanyl-gamma-D-glutamyl-meso-2,6-diaminopimelate; UDP-N-acetylmuramoyl-L-alanyl-D-glutamyl-6-carboxy-L-lysyl-D-alanyl-D-alanine; alpha-Aminoadipoyl-S-acyl enzyme; N-Acetyl-L-2-amino-6-oxopimelate; L-2-Aminoadipate adenylate; Homoisocitrate; L-Pyrrolysine; LysW-gamma-L-alpha-aminoadipate; LysW-gamma-L-alpha-aminoadipyl 6-phosphate; LysW-gamma-L-alpha-aminoadipate 6-semialdehyde; LysW-gamma-L-lysine; (2S,4S)-4-Hydroxy-2,3,4,5-tetrahydrodipicolinate; (2R,3R)-3-Methylornithine; (2R,3R)-3-Methylornithinyl-N6-lysine; (2R,3R)-3-Methylglutamyl-5-semialdehyde-N6-lysine

Modules complete in this genome
Lysine biosynthesis, succinyl-DAP pathway, aspartate => lysine (M00016)

Related pathways
Glycolysis / Gluconeogenesis; Citrate cycle (TCA cycle); Alanine, aspartate and glutamate metabolism; Glycine, serine and threonine metabolism; Lysine degradation; Peptidoglycan biosynthesis; Pyruvate metabolism
